One subsystem of iPC815 (pascalaldo/bigg_models_data), a genome-scale metabolic model of an organism or community that the file does not name: 10 reactions and 9 genes.
The model file names no subsystems; reactions are grouped by the subsystem or pathway that their identifiers have in BiGG, VMH, KEGG or MetaCyc, so a group may be only a fragment of its pathway.

1. phosphoribosylpyrophosphate synthetase, EC 2.7.6.1
   ATP + alpha-D-Ribose 5-phosphate <=> AMP + H+ + 5-Phospho-alpha-D-ribose 1-diphosphate  (cytosol)
   Genes: YPO2013

2. ATP phosphoribosyltransferase, EC 2.4.2.17
   ATP + 5-Phospho-alpha-D-ribose 1-diphosphate => Diphosphate + 1-(5-Phosphoribosyl)-ATP  (cytosol)
   Genes: YPO1549

3. phosphoribosyl-ATP pyrophosphatase, EC 3.6.1.31
   H2O + 1-(5-Phosphoribosyl)-ATP => H+ + Diphosphate + 1-(5-Phosphoribosyl)-AMP  (cytosol)
   Genes: YPO1542

4. phosphoribosyl-AMP cyclohydrolase, EC 3.5.4.19
   H2O + 1-(5-Phosphoribosyl)-AMP => 1-(5-Phosphoribosyl)-5-[(5-phosphoribosylamino)methylideneamino]imidazole-4-carboxamide  (cytosol)
   Genes: YPO1542

5. 1-(5-phosphoribosyl)-5-[(5-phosphoribosylamino)methylideneamino)imidazole-4-carboxamide isomerase, EC 5.3.1.16
   1-(5-Phosphoribosyl)-5-[(5-phosphoribosylamino)methylideneamino]imidazole-4-carboxamide <=> 5-[(5-phospho-1-deoxyribulos-1-ylamino)methylideneamino]-1-(5-phosphoribosyl)imidazole-4-carboxamide  (cytosol)
   Genes: YPO1544

6. Imidazole-glycerol-3-phosphate synthase, EC 2.4.2.-, 4.1.3.-, 4.3.2.
   L-Glutamine + 5-[(5-phospho-1-deoxyribulos-1-ylamino)methylideneamino]-1-(5-phosphoribosyl)imidazole-4-carboxamide => 5-Amino-1-(5-Phospho-D-ribosyl)imidazole-4-carboxamide + D-erythro-1-(Imidazol-4-yl)glycerol 3-phosphate + L-Glutamate + H+  (cytosol)
   Genes: YPO1545 and YPO1543

7. imidazoleglycerol-phosphate dehydratase, EC 4.2.1.19
   D-erythro-1-(Imidazol-4-yl)glycerol 3-phosphate => H2O + 3-(Imidazol-4-yl)-2-oxopropyl phosphate  (cytosol)
   Genes: YPO1546

8. histidinol-phosphate transaminase, EC 2.6.1.9
   L-Glutamate + 3-(Imidazol-4-yl)-2-oxopropyl phosphate => 2-Oxoglutarate + L-Histidinol phosphate  (cytosol)
   Genes: YPO1547

9. histidinol-phosphatase, EC 3.1.3.15
   H2O + L-Histidinol phosphate => L-Histidinol + Phosphate  (cytosol)
   Genes: YPO1546

10. histidinol dehydrogenase, EC 1.1.1.23
   H2O + L-Histidinol + 2 NAD+ => 3 H+ + L-Histidine + 2 NADH  (cytosol)
   Genes: YPO1548

Subsystem: Histidine metabolism